AGORA 1.03 Bacteroides sp. 4_1_36: Terpenoid backbone biosynthesis
Organism: Bacteroides sp. 4_1_36
10 reactions and 9 genes.

1. 1-deoxy-D-xylulose 5-phosphate synthase (DXPS), EC 2.2.1.7
   Glyceraldehyde 3-phosphate + proton + pyruvate → carbon dioxide + 1-deoxy-D-xylulose 5-phosphate  (cytosol)
   Genes: 457393.3.peg.1868 or 457393.3.peg.3401

2. 1-deoxy-D-xylulose reductoisomerase, reversible (DXPRIr)
   1-deoxy-D-xylulose 5-phosphate + proton + Nicotinamide adenine dinucleotide phosphate - reduced ⇌ 2-C-methyl-D-erythritol 4-phosphate + Nicotinamide adenine dinucleotide phosphate  (cytosol)
   Genes: 457393.3.peg.2989

3. 2-C-methyl-D-erythritol 4-phosphate cytidylyltransferase (MEPCT), EC 2.7.7.60
   2-C-methyl-D-erythritol 4-phosphate + CTP + proton → 4-(cytidine 5-diphospho)-2-C-methyl-D-erythritol + Diphosphate  (cytosol)
   Genes: 457393.3.peg.2126 or 457393.3.peg.557

4. 4-(cytidine 5-diphospho)-2-C-methyl-D-erythritol kinase (CDPMEK), EC 2.7.1.148
   4-(cytidine 5-diphospho)-2-C-methyl-D-erythritol + ATP → 2-phospho-4-(cytidine 5-diphospho)-2-C-methyl-D-erythritol + ADP + proton  (cytosol)
   Genes: 457393.3.peg.2378

5. 2-C-methyl-D-erythritol 2,4-cyclodiphosphate synthase (MECDPS), EC 4.6.1.12
   2-phospho-4-(cytidine 5-diphospho)-2-C-methyl-D-erythritol → 2-C-methyl-D-erythritol 2,4-cyclodiphosphate + CMP  (cytosol)
   Genes: 457393.3.peg.2206

6. 2C-methyl-D-erythritol 2,4 cyclodiphosphate dehydratase (MECDPDH2)
   2-C-methyl-D-erythritol 2,4-cyclodiphosphate + Nicotinamide adenine dinucleotide - reduced → 1-hydroxy-2-methyl-2-(E)-butenyl 4-diphosphate + Water + Nicotinamide adenine dinucleotide  (cytosol)
   Genes: 457393.3.peg.661

7. 1-hydroxy-2-methyl-2-(E)-butenyl 4-diphosphate reductase (dmpp) (DMPPS), EC 1.17.1.2
   1-hydroxy-2-methyl-2-(E)-butenyl 4-diphosphate + proton + Nicotinamide adenine dinucleotide - reduced → Dimethylallyl diphosphate + Water + Nicotinamide adenine dinucleotide  (cytosol)
   Genes: 457393.3.peg.1921

8. 4-hydroxy-3-methylbut-2-enyl diphosphate reductase (NADP), reversible (DMPPS2r)
   1-hydroxy-2-methyl-2-(E)-butenyl 4-diphosphate + proton + Nicotinamide adenine dinucleotide phosphate - reduced ⇌ Dimethylallyl diphosphate + Water + Nicotinamide adenine dinucleotide phosphate  (cytosol)
   Genes: 457393.3.peg.1921

9. 1-hydroxy-2-methyl-2-(E)-butenyl 4-diphosphate reductase (ipdp) (IPDPS), EC 1.17.1.2
   1-hydroxy-2-methyl-2-(E)-butenyl 4-diphosphate + proton + Nicotinamide adenine dinucleotide - reduced → Water + Isopentenyl diphosphate + Nicotinamide adenine dinucleotide  (cytosol)
   Genes: 457393.3.peg.1921

10. isopentenyl-diphosphateNAD(P)+ oxidoreductase (IPDPS2)
   1-hydroxy-2-methyl-2-(E)-butenyl 4-diphosphate + proton + Nicotinamide adenine dinucleotide phosphate - reduced → Water + Isopentenyl diphosphate + Nicotinamide adenine dinucleotide phosphate  (cytosol)
   Genes: 457393.3.peg.1921